A KEGG organism pathway
Organism: Citrobacter sp. XT1-2-2 (Prokaryotes > Bacteria > Enterobacteria > Citrobacter)
Derived from the reference map by orthology, which does not show that the pathway is active here.
Only part of this genome's gene assignments is listed here.

Reactions
* O-1-Alk-1-enyl-2-acyl-sn-glycero-3-phosphoethanolamine => 1-(1-Alkenyl)-sn-glycero-3-phosphoethanolamine. O-1-Alk-1-enyl-2-acyl-sn-glycero-3-phosphoethanolamine + H2O <=> 1-(1-Alkenyl)-sn-glycero-3-phosphoethanolamine + Carboxylate (R07379, EC 3.1.1.4). Catalysed by phospholipase A1/A2: pldA (M4I31_23495).
* 1-Radyl-2-acyl-sn-glycero-3-phosphocholine => 1-Organyl-2-lyso-sn-glycero-3-phosphocholine. 1-Radyl-2-acyl-sn-glycero-3-phosphocholine + H2O <=> 1-Organyl-2-lyso-sn-glycero-3-phosphocholine + Carboxylate (R07387, EC 3.1.1.4). Catalysed by phospholipase A1/A2: pldA.
* Acylglycerone phosphate => O-Alkylglycerone phosphate. Acylglycerone phosphate + Long-chain alcohol <=> O-Alkylglycerone phosphate + Long-chain acid anion (R04311, EC 2.5.1.26). Catalysed by alkyldihydroxyacetonephosphate synthase: M4I31_01260.

The pathway described above: Ether lipid metabolism - Citrobacter sp. XT1-2-2
KEGG pathway cix00565
Class: Metabolism > Lipid metabolism
